KBase model GCF_000092865.1: Purine metabolism
Organism: Cellulomonas flavigena DSM 20109
54 reactions and 52 genes.
The model file names no subsystems; reactions are grouped by the subsystem or pathway that their identifiers have in BiGG, VMH, KEGG or MetaCyc, so a group may be only a fragment of its pathway.

reaction | equation | compartment | EC | gene rule | PMID
ATP:AMP phosphotransferase | ATP + AMP + H+ <-> 2 ADP | cytosol | 2.7.4.3 | CFLA_RS06905 and CFLA_RS13290 | -
1-(5-Phospho-D-ribosyl)-5-amino-4-imidazolecarboxylate carboxy-lyase | H+ + 5'-Phosphoribosyl-4-carboxy-5-aminoimidazole -> CO2 + AIR | cytosol | 4.1.1.21 | (CFLA_RS12070 and CFLA_RS12065) or CFLA_RS12070 or CFLA_RS12065 | -
2-(Formamido)-N1-(5-phosphoribosyl)acetamidine cyclo-ligase (ADP-forming) | ATP + 5'-Phosphoribosylformylglycinamidine <-> ADP + Phosphate + H+ + AIR | cytosol | 6.3.3.1 | CFLA_RS14705 | -
2'-Deoxyguanosine 5'-monophosphate phosphohydrolase | H2O + dGMP -> Phosphate + Deoxyguanosine | cytosol | 3.1.3.5 | CFLA_RS08230 | -
dGTP triphosphohydrolase | H2O + dGTP <-> Deoxyguanosine + Triphosphate | cytosol | 3.1.5.1 | CFLA_RS11000 | -
Deoxyguanosine:orthophosphate ribosyltransferase | Phosphate + Deoxyguanosine <-> Guanine + deoxyribose-1-phosphate | cytosol | 2.4.2.1, 2.4.2.4 | CFLA_RS05190 | -
guanosine:phosphate alpha-D-ribosyltransferase | Phosphate + Guanosine <-> Guanine + Ribose 1-phosphate | cytosol | 2.4.2.1, 2.4.2.15 | CFLA_RS05190 | -
GMP:diphosphate 5-phospho-alpha-D-ribosyltransferase | PRPP + Guanine -> PPi + H+ + GMP | cytosol | 2.4.2.22, 2.4.2.7, 2.4.2.8 | CFLA_RS03155 or CFLA_RS07325 | -
Guanosine 5'-monophosphate phosphohydrolase | H2O + GMP -> Phosphate + Guanosine | cytosol | 3.1.3.5 | CFLA_RS08230 | -
ATP:GMP phosphotransferase | ATP + H+ + GMP <-> ADP + GDP | cytosol | 2.7.4.8 | CFLA_RS09365 | -
inosine:phosphate alpha-D-ribosyltransferase | Phosphate + Inosine <-> HYXN + Ribose 1-phosphate | cytosol | 2.4.2.1, 2.4.2.15 | CFLA_RS05190 | -
IMP:diphosphate phospho-D-ribosyltransferase | PRPP + HYXN -> PPi + H+ + IMP | cytosol | 2.4.2.8 | CFLA_RS03155 | -
IMP:L-aspartate ligase (GDP-forming) | GTP + L-Aspartate + IMP -> Phosphate + GDP + 2 H+ + Adenylosuccinate | cytosol | 6.3.4.4 | CFLA_RS14980 | -
N6-(1,2-dicarboxyethyl)AMP AMP-lyase (fumarate-forming) | Adenylosuccinate <-> AMP + Fumarate | cytosol | 4.3.2.2 | CFLA_RS17270 | -
1-(5'-Phosphoribosyl)-5-amino-4-(N-succinocarboxamide)-imidazole AMP-lyase | SAICAR <-> H+ + Fumarate + AICAR | cytosol | 4.3.2.2 | CFLA_RS17270 | -
10-Formyltetrahydrofolate:5'-phosphoribosyl-5-amino-4-imidazolecarboxamide formyltransferase | 10-Formyltetrahydrofolate + AICAR <-> Tetrahydrofolate + FAICAR | cytosol | 2.1.2.3 | CFLA_RS12790 | -
10-Formyltetrahydrofolate:5'-phosphoribosylglycinamide formyltransferase | 10-Formyltetrahydrofolate + GAR <-> H+ + Tetrahydrofolate + N-Formyl-GAR | cytosol | 2.1.2.2 | CFLA_RS12795 | -
5'-Phosphoribosylformylglycinamide:L-glutamine amido-ligase (ADP-forming) | H2O + ATP + L-Glutamine + N-Formyl-GAR -> ADP + Phosphate + L-Glutamate + H+ + 5'-Phosphoribosylformylglycinamidine | cytosol | 6.3.5.3 | CFLA_RS14940 and CFLA_RS14770 and CFLA_RS14935 | -
IMP 1,2-hydrolase (decyclizing) | H2O + IMP <-> FAICAR | cytosol | 2.1.2.3, 3.5.4.10 | CFLA_RS12790 | -
Inosine 5'-monophosphate phosphohydrolase | H2O + IMP -> Phosphate + Inosine | cytosol | 3.1.3.5, 3.1.3.99 | CFLA_RS08230 | -
IMP:NAD+ oxidoreductase | H2O + NAD + IMP <-> NADH + H+ + XMP | cytosol | 1.1.1.205 | CFLA_RS13055 and CFLA_RS08680 | -
Xanthosine-5'-phosphate:L-glutamine amido-ligase (AMP-forming) | H2O + ATP + L-Glutamine + XMP -> PPi + AMP + L-Glutamate + 3 H+ + GMP | cytosol | 6.3.5.2 | CFLA_RS12885 | -
Xanthosine 5'-phosphate phosphohydrolase | H2O + XMP -> Phosphate + Xanthosine | cytosol | 3.1.3.5 | CFLA_RS08230 | -
Xanthosine:orthophosphate ribosyltransferase | Phosphate + Xanthosine <-> XAN + Ribose 1-phosphate | cytosol | 2.4.2.-, 2.4.2.1 | CFLA_RS05190 | -
hypoxanthine:NAD+ oxidoreductase | H2O + NAD + HYXN <-> NADH + H+ + XAN | cytosol | 1.17.1.4 | CFLA_RS14105 or CFLA_RS14100 or CFLA_RS14105 | -
xanthine:NAD+ oxidoreductase | H2O + NAD + XAN -> NADH + H+ + Urate | cytosol | 1.1.1.204, 1.17.1.4 | CFLA_RS14100 and CFLA_RS14105 | -
XMP:pyrophosphate phosphoribosyltransferase | PRPP + XAN -> PPi + H+ + XMP | cytosol | 2.4.2.22, 2.4.2.8 | CFLA_RS03155 or CFLA_RS07325 | -
Adenosine:phosphate alpha-D-ribosyltransferase | Phosphate + Adenosine <-> Adenine + Ribose 1-phosphate | cytosol | 2.4.2.1 | CFLA_RS05190 | -
AMP:diphosphate phospho-D-ribosyltransferase | PRPP + Adenine -> PPi + AMP + H+ | cytosol | 2.4.2.7, 2.4.2.8 | CFLA_RS09105 and CFLA_RS14515 | -
Deoxyadenosine:orthophosphate ribosyltransferase | Phosphate + Deoxyadenosine <-> Adenine + deoxyribose-1-phosphate | cytosol | 2.4.2.1 | CFLA_RS05190 | -
Deoxyinosine:orthophosphate ribosyltransferase | Phosphate + Deoxyinosine <-> HYXN + deoxyribose-1-phosphate | cytosol | 2.4.2.1, 2.4.2.4 | CFLA_RS05190 | -
2'-Deoxyguanosine 5'-triphosphate:oxydized-thioredoxin 2'-oxidoreductase | GTP + trdrd -> H2O + dGTP + trdox | cytosol | 1.17.4.2 | CFLA_RS13995 | -
ATP:dGDP phosphotransferase | ATP + dGDP <-> ADP + dGTP | cytosol | 2.7.4.6 | CFLA_RS07380 | -
rxn04457 | 5-Hydroxy-2-oxo-4-ureido-2,5-dihydro-1H-imidazole-5-carboxylate -> CO2 + (R)-Allantoin | cytosol | - | - | -
5-phosphoribosylamine:diphosphate phospho-alpha-D-ribosyltransferase (glutamate-amidating) | H2O + L-Glutamine + PRPP -> PPi + L-Glutamate + H+ + 5-Phosphoribosylamine | cytosol | 2.4.2.14 | CFLA_RS14710 | -
5-Phospho-D-ribosylamine:glycine ligase (ADP-forming) | ATP + Glycine + 5-Phosphoribosylamine -> ADP + Phosphate + H+ + GAR | cytosol | 6.3.4.13 | CFLA_RS14965 | -
ATP:GDP phosphotransferase | ATP + GDP <-> ADP + GTP | cytosol | 2.7.4.6 | CFLA_RS07380 | -
Adenosine 5'-monophosphate phosphohydrolase | H2O + AMP -> Phosphate + Adenosine | cytosol | 3.1.3.5 | CFLA_RS08230 | -
Adenosine aminohydrolase | H2O + H+ + Adenosine -> NH3 + Inosine | cytosol | 3.5.4.4 | CFLA_RS13565 and CFLA_RS05170 | -
ATP:(d)GMP phosphotransferase | ATP + H+ + dGMP <-> ADP + dGDP | cytosol | 2.7.4.12, 2.7.4.8 | CFLA_RS09365 | -
1-(5-Phosphoribosyl)-5-amino-4-carboxyimidazole:L-aspartate ligase (ADP-forming) | ATP + L-Aspartate + 5'-Phosphoribosyl-4-carboxy-5-aminoimidazole -> ADP + Phosphate + H+ + SAICAR | cytosol | 6.3.2.6 | CFLA_RS14955 | -
ATP:IDP phosphotransferase | ATP + IDP <-> ADP + ITP | cytosol | 2.7.4.6 | CFLA_RS07380 | -
ADPribose ribophosphohydrolase | H2O + ADPribose -> AMP + 2 H+ + ribose-5-phosphate | cytosol | 3.6.1.-, 3.6.1.13, 3.6.1.21 | CFLA_RS06685 and CFLA_RS19300 and CFLA_RS08415 and CFLA_RS00910 | -
2'-Deoxyadenosine 5'-diphosphate:oxidized-thioredoxin 2'-oxidoreductase | ADP + trdrd -> H2O + dADP + trdox | cytosol | 1.17.4.1 | CFLA_RS02250 and CFLA_RS00700 and CFLA_RS02265 and CFLA_RS02255 | -
ATP:dAMP phosphotransferase | ATP + H+ + dAMP <-> ADP + dADP | cytosol | 2.7.4.11, 2.7.4.3 | CFLA_RS06905 and CFLA_RS13290 | -
ATP:dADP phosphotransferase | ATP + dADP <-> ADP + dATP | cytosol | 2.7.4.6 | CFLA_RS07380 | -
ATP:sulfate adenylyltransferase | ATP + Sulfate <-> PPi + APS | cytosol | 2.7.7.4 | CFLA_RS08770 or CFLA_RS08765 | -
ATP:GTP 3'-diphosphotransferase | ATP + GTP <-> AMP + 2 H+ + Guanosine 5'-triphosphate,3'-diphosphate | cytosol | 2.7.6.5 | CFLA_RS09110 or CFLA_RS06065 | -
ATP diphosphate-lyase (cyclizing; 3',5'-cyclic-AMP-forming) | ATP -> PPi + H+ + cAMP | cytosol | 4.6.1.1 | (CFLA_RS16645 and CFLA_RS05250) or (CFLA_RS16645 and CFLA_RS05250) | -
Urea amidohydrolase | H2O + 2 H+ + Urea -> CO2 + 2 NH3 | cytosol | 3.5.1.5 | (CFLA_RS03525 and CFLA_RS03530 and CFLA_RS03520) or (CFLA_RS18850 and CFLA_RS18860 and CFLA_RS18855) | -
2'-Deoxyadenosine 5'-monophosphate phosphohydrolase | H2O + dAMP -> Phosphate + Deoxyadenosine | cytosol | 3.1.3.5 | CFLA_RS08230 | -
Deoxyadenosine aminohydrolase | H2O + H+ + Deoxyadenosine -> NH3 + Deoxyinosine | cytosol | 3.5.4.4 | CFLA_RS13565 and CFLA_RS05170 | -
2'-Deoxyguanosine 5'-diphosphate:oxidized-thioredoxin 2'-oxidoreductase | GDP + trdrd -> H2O + dGDP + trdox | cytosol | 1.17.4.1 | CFLA_RS00700 and CFLA_RS02265 and CFLA_RS02250 and CFLA_RS02255 | -
2'-Deoxyadenosine 5'-triphosphate:oxydized-thioredoxin 2'-oxidoreductase | ATP + trdrd -> H2O + dATP + trdox | cytosol | 1.17.4.2 | CFLA_RS13995 | -

Genes: CFLA_RS03155, CFLA_RS05190, CFLA_RS17270, CFLA_RS14105, CFLA_RS14100, CFLA_RS06905, CFLA_RS13290, CFLA_RS08230, CFLA_RS12070, CFLA_RS12065, CFLA_RS12885, CFLA_RS13995, CFLA_RS09105, CFLA_RS14515, CFLA_RS14710, CFLA_RS07380, CFLA_RS14980, CFLA_RS11000, CFLA_RS09365, CFLA_RS07325, CFLA_RS14955, CFLA_RS12790, CFLA_RS06685, CFLA_RS19300, CFLA_RS08415, CFLA_RS00910, CFLA_RS14965, CFLA_RS02250, CFLA_RS00700, CFLA_RS02265, CFLA_RS02255, CFLA_RS08770, CFLA_RS08765, CFLA_RS09110, CFLA_RS06065, CFLA_RS16645, CFLA_RS05250, CFLA_RS03525, CFLA_RS03530, CFLA_RS03520, CFLA_RS18850, CFLA_RS18860, CFLA_RS18855, CFLA_RS14705, CFLA_RS13055, CFLA_RS08680, CFLA_RS14940, CFLA_RS14770, CFLA_RS14935, CFLA_RS12795, CFLA_RS13565, CFLA_RS05170